A KEGG organism pathway
Organism: Enterobacter hormaechei subsp. hoffmannii ECR091 (Prokaryotes > Bacteria > Enterobacteria > Enterobacter)
Derived from the reference map by orthology, which does not show that the pathway is active here.

Reactions
* 5-Fluoromuconolactone => 2-Maleylacetate. 5-Fluoromuconolactone + H2O <=> 2-Maleylacetate + Hydrofluoric acid (R08120, EC 3.1.1.45). Catalysed by carboxymethylenebutenolidase: ECR091_01180, ECR091_18215.
* 4-Fluoromuconolactone => 2-Maleylacetate. 4-Fluoromuconolactone + H2O <=> 2-Maleylacetate + Hydrofluoric acid (R08121, EC 3.1.1.45). Catalysed by carboxymethylenebutenolidase: ECR091_01180, ECR091_18215.

The pathway described above: Fluorobenzoate degradation - Enterobacter hormaechei subsp. hoffmannii ECR091
KEGG pathway eclc00364
Class: Metabolism > Xenobiotics biodegradation and metabolism
